blankName (SysBioChalmers/Yarrowia_Multifactor): Arachidonic acid metabolism
Organism: Yarrowia lipolytica CLIB122
6 reactions and 1 gene.

1. leukotriene A4 hydrolase (703)
   H2O + leukotriene A4 ⇌ (5S,6S)-di-HETE  (cytoplasm)
   Genes: YALI0F00396g

2. leukotriene A4 hydrolase (704)
   H2O + leukotriene A4 ⇌ (5S,6S)-di-HETE  (nucleus)
   Genes: YALI0F00396g

3. leukotriene A4 hydrolase (705)
   H2O + leukotriene A4 ⇌ Delta(6)-trans,Delta(8)-cis-leukotriene B4  (cytoplasm)
   Genes: YALI0F00396g

4. leukotriene A4 hydrolase (706)
   H2O + leukotriene A4 ⇌ Delta(6)-trans,Delta(8)-cis-leukotriene B4  (nucleus)
   Genes: YALI0F00396g

5. leukotriene A4 hydrolase (707)
   H2O + leukotriene A4 ⇌ leukotriene B4  (cytoplasm)
   Genes: YALI0F00396g

6. leukotriene A4 hydrolase (708)
   H2O + leukotriene A4 ⇌ leukotriene B4  (nucleus)
   Genes: YALI0F00396g